Polycyclic aromatic hydrocarbon degradation in Laribacter hongkongensis DSM 14985
Subsystem of 1122157.5 (emmamglass/ProbioticsAndWomensHealth), a genome-scale metabolic model of Laribacter hongkongensis DSM 14985. It holds 4 reactions and 1 gene.
The model file names no subsystems; reactions are grouped by the subsystem or pathway that their identifiers have in BiGG, VMH, KEGG or MetaCyc, so a group may be only a fragment of its pathway.
Identifiers like pol:Bpro_0980 are KEGG genes, often of other species, which seem to stand in for this genome's matching genes.

1. anthracene,NADH:oxygen oxidoreductase (1,2-hydroxylating), EC 1.14.12.12
   Anthracene + NADH + O2 + H+ -> cis-1,2-Anthracenediol + NAD  (cytosol)
   Genes: pol:Bpro_0980

2. R09159, EC 1.14.12.12
   Benzpyrene + NADH + O2 + H+ -> Benzo[a]pyrene-cis-9,10-dihydrodiol + NAD  (cytosol)
   Genes: pol:Bpro_0980

3. rxn11655, EC 1.14.12.12
   Fluorene + NADH + O2 + H+ -> (+)-(1R,2S)-cis-3,4-Dihydroxy-3,4-dihyd + NAD  (cytosol)
   Genes: pol:Bpro_0980

4. Fluorene,Nadh:Oxygen Oxidoreductase, EC 1.14.-.-, 1.14.12.-, 1.14.12.12
   NADH + O2 + H+ + Fluorene -> 9-Fluorenol + H2O + NAD  (cytosol)
   Genes: pol:Bpro_0980